One subsystem of SRR9274671.asm1 (Gibbons-Lab/2021_microbiome_course_data), a genome-scale metabolic model of an organism or community that the file does not name: 28 reactions and 32 genes.
The model file names no subsystems; reactions are grouped by the subsystem or pathway that their identifiers have in BiGG, VMH, KEGG or MetaCyc, so a group may be only a fragment of its pathway.

reaction | equation | compartment | EC | gene rule | PMID
Adenylosuccinate synthase | L-Aspartate + GTP + IMP -> N6-(1,2-Dicarboxyethyl)-AMP + GDP + 2 H+ + Phosphate | cytosol | 6.3.4.4 | k141_32_107 | -
Adenylsuccinate lyase | N6-(1,2-Dicarboxyethyl)-AMP <-> AMP + Fumarate | cytosol | 4.3.2.2 | k141_15_48 or k141_44_99 | -
Adenylosuccinate lyase | (S)-2-[5-Amino-1-(5-phospho-D-ribosyl)imidazole-4-carboxamido]succinate <-> 5-Amino-1-(5-Phospho-D-ribosyl)imidazole-4-carboxamide + Fumarate | cytosol | 4.3.2.2 | k141_15_48 or k141_44_99 | -
Phosphoribosylaminoimidazolecarboxamide formyltransferase | 10-Formyltetrahydrofolate + 5-Amino-1-(5-Phospho-D-ribosyl)imidazole-4-carboxamide <-> 5-Formamido-1-(5-phospho-D-ribosyl)imidazole-4-carboxamide + 5,6,7,8-Tetrahydrofolate | cytosol | 2.1.2.3 | k141_28_98 | -
IMP cyclohydrolase | H2O + IMP <-> 5-Formamido-1-(5-phospho-D-ribosyl)imidazole-4-carboxamide | cytosol | 2.1.2.3, 3.5.4.10 | k141_28_98 | -
Phosphoribosylglycinamide formyltransferase | 10-Formyltetrahydrofolate + N1-(5-Phospho-D-ribosyl)glycinamide <-> N2-Formyl-N1-(5-phospho-D-ribosyl)glycinamide + H+ + 5,6,7,8-Tetrahydrofolate | cytosol | 2.1.2.2 | k141_44_145 or k141_44_164 | -
Phosphoribosylformylglycinamidine synthase | ATP + N2-Formyl-N1-(5-phospho-D-ribosyl)glycinamide + L-Glutamine + H2O -> ADP + 2-(Formamido)-N1-(5-phospho-D-ribosyl)acetamidine + L-Glutamate + 2 H+ + Phosphate | cytosol | 6.3.5.3 | k141_44_147 | -
Phosphoribosylaminoimidazole synthase | ATP + 2-(Formamido)-N1-(5-phospho-D-ribosyl)acetamidine -> ADP + 5-amino-1-(5-phospho-D-ribosyl)imidazole + H+ + Phosphate | cytosol | 6.3.3.1 | k141_44_163 or k141_44_164 | -
Phosphoribosylaminoimidazole carboxylase | 5-amino-1-(5-phospho-D-ribosyl)imidazole + ATP + Bicarbonate -> 5-phosphoribosyl-5-carboxyaminoimidazole + ADP + H+ + Phosphate | cytosol | 6.3.4.18 | k141_44_170 or k141_44_171 | -
Phosphoribosylaminoimidazole carboxylase (mutase rxn) | 5-amino-1-(5-phospho-D-ribosyl)imidazole-4-carboxylate <-> 5-phosphoribosyl-5-carboxyaminoimidazole | cytosol | 5.4.99.18 | k141_44_171 | -
Fumarate dependent DHORD | (S)-Dihydroorotate + Fumarate -> Orotate + Succinate | cytosol | 1.3.98.1 | k141_13_52 | -
Orotate phosphoribosyltransferase | Orotidine 5'-phosphate + Diphosphate <-> Orotate + 5-Phospho-alpha-D-ribose 1-diphosphate | cytosol | 2.4.2.10 | k141_28_179 or k141_28_94 | -
Glutamine phosphoribosyldiphosphate amidotransferase | L-Glutamine + H2O + 5-Phospho-alpha-D-ribose 1-diphosphate -> L-Glutamate + Diphosphate + 5-Phospho-beta-D-ribosylamine | cytosol | 2.4.2.14 | k141_44_162 | -
Phosphoribosylglycinamide synthase | ATP + Glycine + 5-Phospho-beta-D-ribosylamine <-> ADP + N1-(5-Phospho-D-ribosyl)glycinamide + H+ + Phosphate | cytosol | 6.3.4.13 | k141_44_164 | -
GAR transformylase-T | ATP + Formate + N1-(5-Phospho-D-ribosyl)glycinamide -> ADP + N2-Formyl-N1-(5-phospho-D-ribosyl)glycinamide + H+ + Phosphate | cytosol | 2.1.2.- | k141_44_145 | -
Aspartate carbamoyltransferase | L-Aspartate + Carbamoyl phosphate -> N-Carbamoyl-L-aspartate + H+ + Phosphate | cytosol | 2.1.3.2 | k141_28_185 or k141_64_35 or (k141_28_184 and k141_28_185) | -
Dihydroorotase | (S)-Dihydroorotate + H2O <-> N-Carbamoyl-L-aspartate + H+ | cytosol | 3.5.2.3 | k141_28_183 or k141_28_185 | -
CTP synthase (glutamine) | ATP + L-Glutamine + H2O + UTP -> ADP + CTP + L-Glutamate + 2 H+ + Phosphate | cytosol | 6.3.4.2 | k141_58_61 | -
Dihydoorotic acid dehydrogenase (quinone8) | (S)-Dihydroorotate + Ubiquinone-8 -> Orotate + Ubiquinol-8 | cytosol | - | k141_13_52 or k141_28_180 | -
Dihydroorotic acid (menaquinone-8) | (S)-Dihydroorotate + Menaquinone 8 -> Menaquinol 8 + Orotate | cytosol | - | k141_13_52 or k141_28_180 or (k141_28_180 and k141_28_181) | -
Dihydoorotic acid dehydrogenase  irreversible | (S)-Dihydroorotate + O2 -> Hydrogen peroxide + Orotate | cytosol | 1.3.99.11 | k141_28_180 and k141_28_181 | -
IMP dehydrogenase | H2O + IMP + NAD+ -> H+ + NADH + Xanthosine 5'-phosphate | cytosol | 1.1.1.205 | k141_28_40 or k141_49_70 or (k141_28_40 and k141_49_70) | -
GMP synthase | ATP + Ammonium + Xanthosine 5'-phosphate -> AMP + GMP + 2 H+ + Diphosphate | cytosol | 6.3.5.2 | k141_40_59 or k141_60_3 | -
Guanylate kinase  GMPdATP | DATP + GMP <-> DADP + GDP | cytosol | 2.7.4.8 | k141_64_37 | -
GMP synthase | ATP + L-Glutamine + H2O + Xanthosine 5'-phosphate -> AMP + L-Glutamate + GMP + 2 H+ + Diphosphate | cytosol | 6.3.5.2 | k141_40_59 or k141_60_3 | -
Orotidine-5'-phosphate decarboxylase | H+ + Orotidine 5'-phosphate -> CO2 + UMP | cytosol | 4.1.1.23 | k141_28_179 or k141_28_182 | -
Phosphoribosylaminoimidazolesuccinocarboxamide synthase | 5-amino-1-(5-phospho-D-ribosyl)imidazole-4-carboxylate + L-Aspartate + ATP -> (S)-2-[5-Amino-1-(5-phospho-D-ribosyl)imidazole-4-carboxamido]succinate + ADP + H+ + Phosphate | cytosol | 6.3.2.6 | k141_44_146 | -
YUMP synthetase | Alpha-D-Ribose 5-phosphate + Uracil <-> H2O + Pseudouridine 5 phosphate | cytosol | - | k141_13_10 or k141_28_101 or k141_4_12 or (k141_28_101 and k141_64_89) | -

Subsystem: Purine and Pyrimidine Biosynthesis